A KEGG organism pathway
Organism: Alysiella crassa (Prokaryotes > Bacteria > Betaproteobacteria > Alysiella) (part 3 of 5)
Projected from a reference pathway through KEGG orthologs, so not all of it need apply to this organism.

[Reaction sequence 38 (genes listed for only part of it)]
1. IMP <=> N6-(1,2-Dicarboxyethyl)-AMP. Reaction R01135. No gene is listed for this step.
2. N6-(1,2-Dicarboxyethyl)-AMP <=> AMP. N6-(1,2-Dicarboxyethyl)-AMP <=> Fumarate + AMP (R01083, EC 4.3.2.2). Catalysed by adenylosuccinate lyase: purB.
3. AMP <=> ADP. ATP + AMP <=> 2 ADP (R00127, EC 2.7.4.3). Catalysed by adenylate kinase: adk (LVJ80_09880).
4. ADP <=> ATP. ATP + NDP <=> ADP + Nucleoside triphosphate (R00331, EC 2.7.4.6). Catalysed by nucleoside-diphosphate kinase: ndk.

[Reaction sequence 39 (genes listed for only part of it)]
1. Pantothenate <=> D-4'-Phosphopantothenate. ATP + Pantothenate <=> ADP + D-4'-Phosphopantothenate (R03018, EC 2.7.1.33). Catalysed by biotin---[acetyl-CoA-carboxylase] ligase / type III pantothenate kinase: LVJ80_07775.
2. D-4'-Phosphopantothenate <=> (R)-4'-Phosphopantothenoyl-L-cysteine. Reaction R04230 or R04231. No gene is listed for this step.
3. (R)-4'-Phosphopantothenoyl-L-cysteine <=> Pantetheine 4'-phosphate. Reaction R03269. No gene is listed for this step.
4. Pantetheine 4'-phosphate <=> Dephospho-CoA. ATP + Pantetheine 4'-phosphate <=> Diphosphate + Dephospho-CoA (R03035, EC 2.7.7.3). Catalysed by pantetheine-phosphate adenylyltransferase: coaD (LVJ80_01735).
5. Dephospho-CoA <=> CoA. ATP + Dephospho-CoA <=> ADP + CoA (R00130, EC 2.7.1.24). Catalysed by dephospho-CoA kinase: coaE (LVJ80_05310).

[Reaction sequence 40]
1. Phosphatidate <=> CDP-diacylglycerol. CTP + Phosphatidate <=> Diphosphate + CDP-diacylglycerol (R01799, EC 2.7.7.41). Catalysed by phosphatidate cytidylyltransferase: LVJ80_03215.
2. CDP-diacylglycerol <=> Phosphatidylserine. CDP-diacylglycerol + L-Serine <=> CMP + Phosphatidylserine (R01800, EC 2.7.8.8). Catalysed by CDP-diacylglycerol---serine O-phosphatidyltransferase: pssA (LVJ80_03990).
3. Phosphatidylserine <=> Phosphatidylethanolamine. Phosphatidylserine <=> Phosphatidylethanolamine + CO2 (R02055, EC 4.1.1.65). Catalysed by phosphatidylserine decarboxylase: asd (LVJ80_07420), asd (LVJ80_07750).

[Reaction sequence 41]
1. Carbamoyl phosphate + L-Ornithine <=> L-Citrulline. Carbamoyl phosphate + L-Ornithine <=> Orthophosphate + L-Citrulline (R01398, EC 2.1.3.3). Catalysed by ornithine carbamoyltransferase: argF (LVJ80_02825).
2. L-Citrulline + L-Aspartate <=> N-(L-Arginino)succinate. ATP + L-Citrulline + L-Aspartate <=> AMP + Diphosphate + N-(L-Arginino)succinate (R01954, EC 6.3.4.5). Catalysed by argininosuccinate synthase: argG (LVJ80_08455).
3. N-(L-Arginino)succinate <=> L-Arginine + Fumarate. N-(L-Arginino)succinate <=> Fumarate + L-Arginine (R01086, EC 4.3.2.1). Catalysed by argininosuccinate lyase: argH (LVJ80_10935).

[Reaction sequence 42]
1. L-Serine <=> O-Acetyl-L-serine. L-Serine + Acetyl-CoA <=> O-Acetyl-L-serine + CoA (R00586, EC 2.3.1.30). Catalysed by serine O-acetyltransferase: cysE (LVJ80_07770).
2. O-Acetyl-L-serine + Hydrogen sulfide <=> L-Cysteine. O-Acetyl-L-serine + Hydrogen sulfide <=> L-Cysteine + Acetate (R00897, EC 2.5.1.47). Catalysed by cysteine synthase: cysK (LVJ80_11090).

[Reaction sequence 43]
1. L-Glutamate <=> gamma-L-Glutamyl-L-cysteine. ATP + L-Glutamate + L-Cysteine <=> ADP + Orthophosphate + gamma-L-Glutamyl-L-cysteine (R00894, EC 6.3.2.2). Catalysed by glutamate---cysteine ligase: gshA (LVJ80_06010).
2. gamma-L-Glutamyl-L-cysteine <=> Glutathione. ATP + gamma-L-Glutamyl-L-cysteine + Glycine <=> ADP + Orthophosphate + Glutathione (R00497, EC 6.3.2.3). Catalysed by glutathione synthase: gshB (LVJ80_07495), gshB (LVJ80_07815).

[Reaction sequence 44 (genes listed for only part of it)]
1. L-Glutamate <=> L-Glutamyl 5-phosphate. ATP + L-Glutamate <=> ADP + L-Glutamyl 5-phosphate (R00239, EC 2.7.2.11). Catalysed by glutamate 5-kinase: proB (LVJ80_04970).
2. L-Glutamyl 5-phosphate <=> L-Glutamate 5-semialdehyde. Reaction R03313. No gene is listed for this step.
3. L-Glutamate 5-semialdehyde <=> (S)-1-Pyrroline-5-carboxylate. L-Glutamate 5-semialdehyde <=> (S)-1-Pyrroline-5-carboxylate + H2O (R03314). Non-enzymatic.
4. (S)-1-Pyrroline-5-carboxylate <=> L-Proline. L-Proline + NADP+ <=> (S)-1-Pyrroline-5-carboxylate + NADPH + H+ (R01251, EC 1.5.1.2). Catalysed by pyrroline-5-carboxylate reductase: proC (LVJ80_05960).

[Reaction sequence 45]
1. Acetyl-CoA <=> Acetyl phosphate. Acetyl-CoA + Orthophosphate <=> CoA + Acetyl phosphate (R00230, EC 2.3.1.8). Catalysed by phosphate acetyltransferase: pta (LVJ80_08695).
2. Acetyl phosphate <=> Acetate. ATP + Acetate <=> ADP + Acetyl phosphate (R00315, EC 2.7.2.1). Catalysed by acetate kinase: LVJ80_11575.

[Reaction sequence 46]
1. L-Proline <=> (S)-1-Pyrroline-5-carboxylate. L-Proline + Quinone <=> (S)-1-Pyrroline-5-carboxylate + Hydroquinone (R01253, EC 1.5.5.2). Catalysed by RHH-type transcriptional regulator, proline utilization regulon repressor / proline dehydrogenase / delta 1-pyrroline-5-carboxylate dehydrogenase: putA (LVJ80_11650), putA (LVJ80_13565).
2. (S)-1-Pyrroline-5-carboxylate <=> L-Glutamate 5-semialdehyde. L-Glutamate 5-semialdehyde <=> (S)-1-Pyrroline-5-carboxylate + H2O (R03314). Non-enzymatic.
3. L-Glutamate 5-semialdehyde <=> L-Glutamate. L-Glutamate 5-semialdehyde + NADP+ + H2O <=> L-Glutamate + NADPH + H+ (R13148, EC 1.2.1.88). Catalysed by RHH-type transcriptional regulator, proline utilization regulon repressor / proline dehydrogenase / delta 1-pyrroline-5-carboxylate dehydrogenase: putA.

[Reaction sequence 47 (genes listed for only part of it)]
1. beta-D-Glucose 6-phosphate <=> D-Glucono-1,5-lactone 6-phosphate. Reaction R02736 (zwf), as in step 1 of reaction sequence 21. Alternatively: Reaction R10907 (zwf), as in step 1 of reaction sequence 21.
2. D-Glucono-1,5-lactone 6-phosphate <=> 6-Phospho-D-gluconate. Reaction R02035 (pgl), as in step 2 of reaction sequence 21.
3. 6-Phospho-D-gluconate <=> D-Ribulose 5-phosphate. Reaction R01528 (gnd), as in step 3 of reaction sequence 21. Alternatively: Reaction R10221 (gnd), as in step 3 of reaction sequence 21.
4. D-Ribulose 5-phosphate <=> D-Xylulose 5-phosphate (R01529, EC 5.1.3.1). Catalysed by ribulose-phosphate 3-epimerase: rpe (LVJ80_09310).
5. From the product of step 3: D-Ribulose 5-phosphate <=> D-Ribose 5-phosphate. Reaction R01056. No gene is listed for this step.
6. D-Ribose 5-phosphate + D-Xylulose 5-phosphate <=> Sedoheptulose 7-phosphate + D-Glyceraldehyde 3-phosphate. Sedoheptulose 7-phosphate + D-Glyceraldehyde 3-phosphate <=> D-Ribose 5-phosphate + D-Xylulose 5-phosphate (R01641, EC 2.2.1.1). Catalysed by transketolase: tkt (LVJ80_09585).
7. Sedoheptulose 7-phosphate + D-Glyceraldehyde 3-phosphate <=> D-Erythrose 4-phosphate + D-Fructose 6-phosphate (R08575, EC 2.2.1.2). Catalysed by transaldolase: tal (LVJ80_05570).
8. D-Erythrose 4-phosphate + D-Xylulose 5-phosphate <=> D-Fructose 6-phosphate + D-Glyceraldehyde 3-phosphate. D-Fructose 6-phosphate + D-Glyceraldehyde 3-phosphate <=> D-Erythrose 4-phosphate + D-Xylulose 5-phosphate (R01067, EC 2.2.1.1). Catalysed by transketolase: tkt.
9. D-Fructose 6-phosphate <=> alpha-D-Glucose 6-phosphate. alpha-D-Glucose 6-phosphate <=> D-Fructose 6-phosphate (R13199, EC 5.3.1.9). Catalysed by glucose-6-phosphate isomerase: pgi (LVJ80_01350).
10. alpha-D-Glucose 6-phosphate <=> beta-D-Glucose 6-phosphate (R02739, EC 5.3.1.9). Catalysed by glucose-6-phosphate isomerase: pgi.

[Reaction sequence 48 (genes listed for only part of it)]
1. alpha-D-Glucose <=> alpha-D-Glucose 6-phosphate. ATP + alpha-D-Glucose <=> ADP + alpha-D-Glucose 6-phosphate (R01786, EC 2.7.1.2). Catalysed by glucokinase: LVJ80_01360.
2. alpha-D-Glucose 6-phosphate <=> D-Fructose 6-phosphate. Reaction R13199 (pgi), as in step 9 of reaction sequence 47.
3. D-Fructose 6-phosphate <=> D-Fructose 1,6-bisphosphate. Reaction R00756 or R05805. No gene is listed for this step.
4. D-Fructose 1,6-bisphosphate <=> Glycerone phosphate + D-Glyceraldehyde 3-phosphate (R01068, EC 4.1.2.13). Catalysed by fructose-bisphosphate aldolase, class II: fba (LVJ80_13680).
5. Glycerone phosphate <=> D-Glyceraldehyde 3-phosphate. Reaction R01015 (tpiA), as in step 1 of reaction sequence 15.
6. D-Glyceraldehyde 3-phosphate <=> 3-Phospho-D-glyceroyl phosphate. Reaction R01061 (gap), as in step 2 of reaction sequence 15.
7. 3-Phospho-D-glyceroyl phosphate <=> 3-Phospho-D-glycerate. Reaction R01512 (LVJ80_05360), as in step 3 of reaction sequence 15.
8. 3-Phospho-D-glycerate <=> 2-Phospho-D-glycerate. Reaction R01518 (LVJ80_03285), as in step 4 of reaction sequence 15.
9. 2-Phospho-D-glycerate <=> Phosphoenolpyruvate. Reaction R00658 (eno), as in step 5 of reaction sequence 15.
10. Phosphoenolpyruvate <=> Pyruvate. Reaction R00200 (pyk), as in step 6 of reaction sequence 15.

[Reaction sequence 49 (genes listed for only part of it)]
1. GTP <=> 2,5-Diamino-6-(5-phospho-D-ribosylamino)pyrimidin-4(3H)-one. GTP + 4 H2O <=> Formate + 2,5-Diamino-6-(5-phospho-D-ribosylamino)pyrimidin-4(3H)-one + 2 Orthophosphate (R00425, EC 3.5.4.25). Catalysed by GTP cyclohydrolase II: ribA (LVJ80_03550); 3,4-dihydroxy 2-butanone 4-phosphate synthase / GTP cyclohydrolase II: ribBA (LVJ80_11165).
2. 2,5-Diamino-6-(5-phospho-D-ribosylamino)pyrimidin-4(3H)-one <=> 5-Amino-6-(5'-phosphoribosylamino)uracil. 2,5-Diamino-6-(5-phospho-D-ribosylamino)pyrimidin-4(3H)-one + H2O <=> 5-Amino-6-(5'-phosphoribosylamino)uracil + Ammonia (R03459, EC 3.5.4.26). Catalysed by diaminohydroxyphosphoribosylaminopyrimidine deaminase / 5-amino-6-(5-phosphoribosylamino)uracil reductase: ribD (LVJ80_11750).
3. 5-Amino-6-(5'-phosphoribosylamino)uracil <=> 5-Amino-6-(5'-phospho-D-ribitylamino)uracil. 5-Amino-6-(5'-phospho-D-ribitylamino)uracil + NADP+ <=> 5-Amino-6-(5'-phosphoribosylamino)uracil + NADPH + H+ (R03458, EC 1.1.1.193). Catalysed by diaminohydroxyphosphoribosylaminopyrimidine deaminase / 5-amino-6-(5-phosphoribosylamino)uracil reductase: ribD.
4. 5-Amino-6-(5'-phospho-D-ribitylamino)uracil <=> 5-Amino-6-(1-D-ribitylamino)uracil. Reaction R07280. No gene is listed for this step.
5. New starting compound: D-Ribulose 5-phosphate <=> L-3,4-Dihydroxybutan-2-one 4-phosphate. D-Ribulose 5-phosphate <=> L-3,4-Dihydroxybutan-2-one 4-phosphate + Formate (R07281, EC 4.1.99.12). Catalysed by 3,4-dihydroxy 2-butanone 4-phosphate synthase / GTP cyclohydrolase II: ribBA.
6. 5-Amino-6-(1-D-ribitylamino)uracil + L-3,4-Dihydroxybutan-2-one 4-phosphate <=> 6,7-Dimethyl-8-(D-ribityl)lumazine. 5-Amino-6-(1-D-ribitylamino)uracil + L-3,4-Dihydroxybutan-2-one 4-phosphate <=> 6,7-Dimethyl-8-(D-ribityl)lumazine + 2 H2O + Orthophosphate (R04457, EC 2.5.1.78). Catalysed by 6,7-dimethyl-8-ribityllumazine synthase: ribH (LVJ80_14755).
7. 6,7-Dimethyl-8-(D-ribityl)lumazine <=> Riboflavin. 2 6,7-Dimethyl-8-(D-ribityl)lumazine <=> Riboflavin + 5-Amino-6-(1-D-ribitylamino)uracil (R00066, EC 2.5.1.9). Catalysed by riboflavin synthase: LVJ80_04330.
8. Riboflavin <=> FMN. ATP + Riboflavin <=> ADP + FMN (R00549, EC 2.7.1.26). Catalysed by riboflavin kinase / FMN adenylyltransferase: ribF (LVJ80_01255).
9. FMN <=> FAD. ATP + FMN <=> Diphosphate + FAD (R00161, EC 2.7.7.2). Catalysed by riboflavin kinase / FMN adenylyltransferase: ribF.

[Reaction sequence 50 (genes listed for only part of it)]
1. UDP-N-acetyl-alpha-D-glucosamine <=> UDP-3-O-(3-hydroxytetradecanoyl)-N-acetylglucosamine. (3R)-3-Hydroxytetradecanoyl-[acyl-carrier protein] + UDP-N-acetyl-alpha-D-glucosamine <=> Acyl-carrier protein + UDP-3-O-(3-hydroxytetradecanoyl)-N-acetylglucosamine (R04567, EC 2.3.1.129). Catalysed by UDP-N-acetylglucosamine acyltransferase: lpxA (LVJ80_03110).
2. UDP-3-O-(3-hydroxytetradecanoyl)-N-acetylglucosamine <=> UDP-3-O-(3-hydroxytetradecanoyl)-D-glucosamine. UDP-3-O-(3-hydroxytetradecanoyl)-N-acetylglucosamine + H2O <=> UDP-3-O-(3-hydroxytetradecanoyl)-D-glucosamine + Acetate (R04587, EC 3.5.1.108). Catalysed by UDP-3-O-[3-hydroxymyristoyl] N-acetylglucosamine deacetylase: lpxC (LVJ80_02045).
3. UDP-3-O-(3-hydroxytetradecanoyl)-D-glucosamine <=> UDP-2,3-bis(3-hydroxytetradecanoyl)glucosamine. UDP-3-O-(3-hydroxytetradecanoyl)-D-glucosamine + (3R)-3-Hydroxytetradecanoyl-[acyl-carrier protein] <=> UDP-2,3-bis(3-hydroxytetradecanoyl)glucosamine + Acyl-carrier protein (R04550, EC 2.3.1.191). Catalysed by UDP-3-O-[3-hydroxymyristoyl] glucosamine N-acyltransferase: lpxD (LVJ80_03775).
4. UDP-2,3-bis(3-hydroxytetradecanoyl)glucosamine <=> Lipid X. UDP-2,3-bis(3-hydroxytetradecanoyl)glucosamine + H2O <=> UMP + Lipid X (R04549, EC 3.6.1.54). Catalysed by UDP-2,3-diacylglucosamine hydrolase: LVJ80_13510.
5. UDP-2,3-bis(3-hydroxytetradecanoyl)glucosamine + Lipid X <=> Lipid A disaccharide. Reaction R04606. No gene is listed for this step.
6. Lipid A disaccharide <=> 2,3,2'3'-Tetrakis(3-hydroxytetradecanoyl)-D-glucosaminyl-1,6-beta-D-glucosamine 1,4'-bisphosphate. ATP + Lipid A disaccharide <=> ADP + 2,3,2'3'-Tetrakis(3-hydroxytetradecanoyl)-D-glucosaminyl-1,6-beta-D-glucosamine 1,4'-bisphosphate (R04657, EC 2.7.1.130). Catalysed by tetraacyldisaccharide 4'-kinase: lpxK (LVJ80_11905).
7. 2,3,2'3'-Tetrakis(3-hydroxytetradecanoyl)-D-glucosaminyl-1,6-beta-D-glucosamine 1,4'-bisphosphate <=> 3-Deoxy-D-manno-octulosonyl-lipid IV(A). 2,3,2'3'-Tetrakis(3-hydroxytetradecanoyl)-D-glucosaminyl-1,6-beta-D-glucosamine 1,4'-bisphosphate + CMP-3-deoxy-D-manno-octulosonate <=> 3-Deoxy-D-manno-octulosonyl-lipid IV(A) + CMP (R04658, EC 2.4.99.12). Catalysed by 3-deoxy-D-manno-octulosonic-acid transferase: waaA (LVJ80_05430).
8. 3-Deoxy-D-manno-octulosonyl-lipid IV(A) <=> KDO2-lipid IVA. 3-Deoxy-D-manno-octulosonyl-lipid IV(A) + CMP-3-deoxy-D-manno-octulosonate <=> KDO2-lipid IVA + CMP (R05074, EC 2.4.99.13). Catalysed by 3-deoxy-D-manno-octulosonic-acid transferase: waaA.
9. KDO2-lipid IVA <=> Lauroyl-KDO2-lipid IV(A). Dodecanoyl-[acyl-carrier protein] + KDO2-lipid IVA <=> Lauroyl-KDO2-lipid IV(A) + Acyl-carrier protein (R05146, EC 2.3.1.241). Catalysed by Kdo2-lipid IVA lauroyltransferase/acyltransferase: LVJ80_11180, LVJ80_11430.
10. Lauroyl-KDO2-lipid IV(A) <=> KDO2-lipid A. Reaction R05075. No gene is listed for this step.

[Reaction sequence 51 (genes listed for only part of it)]
1. L-Aspartate <=> 4-Phospho-L-aspartate. Reaction R00480 (LVJ80_10950), as in step 1 of reaction sequence 5.
2. 4-Phospho-L-aspartate <=> L-Aspartate 4-semialdehyde. Reaction R02291 (asd), as in step 2 of reaction sequence 5.
3. L-Aspartate 4-semialdehyde <=> L-Homoserine. Reaction R01773 (LVJ80_13215), as in step 3 of reaction sequence 16. Alternatively: Reaction R01775 (LVJ80_13215), as in step 3 of reaction sequence 16.
4. L-Homoserine <=> O-Succinyl-L-homoserine. Succinyl-CoA + L-Homoserine <=> CoA + O-Succinyl-L-homoserine (R01777, EC 2.3.1.46). Catalysed by homoserine O-acetyltransferase/O-succinyltransferase: LVJ80_12005.
5. O-Succinyl-L-homoserine <=> L-Cystathionine. O-Succinyl-L-homoserine + L-Cysteine <=> L-Cystathionine + Succinate (R03260, EC 2.5.1.48). Catalysed by cystathionine gamma-synthase: LVJ80_06325.
6. From the product of step 3: L-Homoserine <=> O-Phospho-L-homoserine. Reaction R01771 (thrB), as in step 4 of reaction sequence 16.
7. O-Phospho-L-homoserine <=> L-Cystathionine. Reaction R13363. No gene is listed for this step.
8. L-Cystathionine <=> L-Homocysteine. Reaction R01286. No gene is listed for this step.
9. L-Homocysteine <=> L-Methionine. 5-Methyltetrahydropteroyltri-L-glutamate + L-Homocysteine <=> Tetrahydropteroyltri-L-glutamate + L-Methionine (R04405, EC 2.1.1.14). Catalysed by 5-methyltetrahydropteroyltriglutamate--homocysteine methyltransferase: metE (LVJ80_01730).

[Reaction sequence 52 (genes listed for only part of it)]
1. D-Glyceraldehyde 3-phosphate + Pyruvate <=> 1-Deoxy-D-xylulose 5-phosphate. Pyruvate + D-Glyceraldehyde 3-phosphate <=> 1-Deoxy-D-xylulose 5-phosphate + CO2 (R05636, EC 2.2.1.7). Catalysed by 1-deoxy-D-xylulose-5-phosphate synthase: dxs (LVJ80_13595).
2. 1-Deoxy-D-xylulose 5-phosphate <=> 2-C-Methyl-D-erythritol 4-phosphate. 2-C-Methyl-D-erythritol 4-phosphate + NADP+ <=> 1-Deoxy-D-xylulose 5-phosphate + NADPH + H+ (R05688, EC 1.1.1.267). Catalysed by 1-deoxy-D-xylulose-5-phosphate reductoisomerase: ispC (LVJ80_04135).
3. 2-C-Methyl-D-erythritol 4-phosphate <=> 4-(Cytidine 5'-diphospho)-2-C-methyl-D-erythritol. 2-C-Methyl-D-erythritol 4-phosphate + CTP <=> 4-(Cytidine 5'-diphospho)-2-C-methyl-D-erythritol + Diphosphate (R05633, EC 2.7.7.60). Catalysed by 2-C-methyl-D-erythritol 4-phosphate cytidylyltransferase: ispD (LVJ80_00790).
4. 4-(Cytidine 5'-diphospho)-2-C-methyl-D-erythritol <=> 2-Phospho-4-(cytidine 5'-diphospho)-2-C-methyl-D-erythritol. 4-(Cytidine 5'-diphospho)-2-C-methyl-D-erythritol + ATP <=> 2-Phospho-4-(cytidine 5'-diphospho)-2-C-methyl-D-erythritol + ADP (R05634, EC 2.7.1.148). Catalysed by 4-diphosphocytidyl-2-C-methyl-D-erythritol kinase: ispE (LVJ80_13100).
5. 2-Phospho-4-(cytidine 5'-diphospho)-2-C-methyl-D-erythritol <=> 2-C-Methyl-D-erythritol 2,4-cyclodiphosphate. 2-Phospho-4-(cytidine 5'-diphospho)-2-C-methyl-D-erythritol <=> 2-C-Methyl-D-erythritol 2,4-cyclodiphosphate + CMP (R05637, EC 4.6.1.12). Catalysed by 2-C-methyl-D-erythritol 2,4-cyclodiphosphate synthase: ispF (LVJ80_00145).
6. 2-C-Methyl-D-erythritol 2,4-cyclodiphosphate <=> 1-Hydroxy-2-methyl-2-butenyl 4-diphosphate. 2-C-Methyl-D-erythritol 2,4-cyclodiphosphate + 2 Reduced ferredoxin <=> 1-Hydroxy-2-methyl-2-butenyl 4-diphosphate + H2O + 2 Oxidized ferredoxin (R08689, EC 1.17.7.1). Catalysed by (E)-4-hydroxy-3-methylbut-2-enyl-diphosphate synthase: ispG (LVJ80_10710). Alternatively: 1-Hydroxy-2-methyl-2-butenyl 4-diphosphate + H2O + Oxidized flavodoxin <=> 2-C-Methyl-D-erythritol 2,4-cyclodiphosphate + Reduced flavodoxin (R10859, EC 1.17.7.3). Catalysed by (E)-4-hydroxy-3-methylbut-2-enyl-diphosphate synthase: ispG.
7. 1-Hydroxy-2-methyl-2-butenyl 4-diphosphate <=> Isopentenyl diphosphate. 1-Hydroxy-2-methyl-2-butenyl 4-diphosphate + 2 Reduced ferredoxin + 2 H+ <=> Isopentenyl diphosphate + 2 Oxidized ferredoxin + H2O (R05884, EC 1.17.7.4). Catalysed by 4-hydroxy-3-methylbut-2-en-1-yl diphosphate reductase: ispH (LVJ80_02750).
8. Isopentenyl diphosphate <=> Dimethylallyl diphosphate. Reaction R01123. No gene is listed for this step.

[Reaction sequence 53 (genes listed for only part of it)]
1. Phosphoenolpyruvate + D-Erythrose 4-phosphate <=> 2-Dehydro-3-deoxy-D-arabino-heptonate 7-phosphate. Phosphoenolpyruvate + D-Erythrose 4-phosphate + H2O <=> 2-Dehydro-3-deoxy-D-arabino-heptonate 7-phosphate + Orthophosphate (R01826, EC 2.5.1.54). Catalysed by 3-deoxy-7-phosphoheptulonate synthase: aroG (LVJ80_02880).
2. 2-Dehydro-3-deoxy-D-arabino-heptonate 7-phosphate <=> 3-Dehydroquinate. 2-Dehydro-3-deoxy-D-arabino-heptonate 7-phosphate <=> 3-Dehydroquinate + Orthophosphate (R03083, EC 4.2.3.4). Catalysed by 3-dehydroquinate synthase: aroB (LVJ80_12710).
3. 3-Dehydroquinate <=> 3-Dehydroshikimate. Reaction R03084. No gene is listed for this step.
4. 3-Dehydroshikimate <=> Shikimate. Shikimate + NADP+ <=> 3-Dehydroshikimate + NADPH + H+ (R02413, EC 1.1.1.25). Catalysed by shikimate dehydrogenase: aroE (LVJ80_00065).
5. Shikimate <=> Shikimate 3-phosphate. ATP + Shikimate <=> ADP + Shikimate 3-phosphate (R02412, EC 2.7.1.71). Catalysed by shikimate kinase: LVJ80_12715.
6. Shikimate 3-phosphate <=> 5-O-(1-Carboxyvinyl)-3-phosphoshikimate. Phosphoenolpyruvate + Shikimate 3-phosphate <=> Orthophosphate + 5-O-(1-Carboxyvinyl)-3-phosphoshikimate (R03460, EC 2.5.1.19). Catalysed by 3-phosphoshikimate 1-carboxyvinyltransferase: aroA (LVJ80_11590).
7. 5-O-(1-Carboxyvinyl)-3-phosphoshikimate <=> Chorismate. 5-O-(1-Carboxyvinyl)-3-phosphoshikimate <=> Chorismate + Orthophosphate (R01714, EC 4.2.3.5). Catalysed by chorismate synthase: aroC (LVJ80_11955).

[Reaction sequence 54 (genes listed for only part of it)]
1. Chorismate <=> 4-Hydroxybenzoate. 4-Hydroxybenzoate + Pyruvate <=> Chorismate (R01302, EC 4.1.3.40). Catalysed by chorismate lyase: LVJ80_09220.
2. 4-Hydroxybenzoate + all-trans-Polyprenyl diphosphate <=> 4-Hydroxy-3-polyprenylbenzoate. all-trans-Polyprenyl diphosphate + 4-Hydroxybenzoate <=> 4-Hydroxy-3-polyprenylbenzoate + Diphosphate (R05000, EC 2.5.1.39). Catalysed by 4-hydroxybenzoate polyprenyltransferase: ubiA (LVJ80_04945).
3. 4-Hydroxy-3-polyprenylbenzoate <=> 2-Polyprenylphenol. 2-Polyprenylphenol + CO2 <=> 4-Hydroxy-3-polyprenylbenzoate (R04985, EC 4.1.1.98). Catalysed by 4-hydroxy-3-polyprenylbenzoate decarboxylase: ubiD (LVJ80_07945); flavin prenyltransferase: LVJ80_08450.
4. 2-Polyprenylphenol <=> 2-Polyprenyl-6-hydroxyphenol. Reaction R08768. No gene is listed for this step.
5. 2-Polyprenyl-6-hydroxyphenol <=> 2-Polyprenyl-6-methoxyphenol. 2-Polyprenyl-6-hydroxyphenol + S-Adenosyl-L-methionine <=> 2-Polyprenyl-6-methoxyphenol + S-Adenosyl-L-homocysteine (R08769, EC 2.1.1.222). Catalysed by 2-polyprenyl-6-hydroxyphenyl methylase / 3-demethylubiquinone-9 3-methyltransferase: ubiG (LVJ80_02960).
6. 2-Polyprenyl-6-methoxyphenol <=> 2-Methoxy-6-all-trans-polyprenyl-1,4-benzoquinol. Reaction R12658. No gene is listed for this step.
7. 2-Methoxy-6-all-trans-polyprenyl-1,4-benzoquinol <=> 5-Methoxy-2-methyl-3-(all-trans-polyprenyl)benzene-1,4-diol. S-Adenosyl-L-methionine + 2-Methoxy-6-all-trans-polyprenyl-1,4-benzoquinol <=> S-Adenosyl-L-homocysteine + 5-Methoxy-2-methyl-3-(all-trans-polyprenyl)benzene-1,4-diol (R09737, EC 2.1.1.201). Catalysed by demethylmenaquinone methyltransferase / 2-methoxy-6-polyprenyl-1,4-benzoquinol methylase: ubiE (LVJ80_06050).
8. 5-Methoxy-2-methyl-3-(all-trans-polyprenyl)benzene-1,4-diol <=> 3-Demethylubiquinol. Reaction R12067. No gene is listed for this step.
9. 3-Demethylubiquinol <=> Ubiquinol. S-Adenosyl-L-methionine + 3-Demethylubiquinol <=> S-Adenosyl-L-homocysteine + Ubiquinol (R12657, EC 2.1.1.64). Catalysed by 2-polyprenyl-6-hydroxyphenyl methylase / 3-demethylubiquinone-9 3-methyltransferase: ubiG.

[Reaction sequence 55 (genes listed for only part of it)]
1. D-Erythrose 4-phosphate <=> 4-Phospho-D-erythronate. Reaction R01825. No gene is listed for this step.
2. 4-Phospho-D-erythronate <=> 2-Oxo-3-hydroxy-4-phosphobutanoate. Reaction R04210. No gene is listed for this step.
3. 2-Oxo-3-hydroxy-4-phosphobutanoate <=> O-Phospho-4-hydroxy-L-threonine. O-Phospho-4-hydroxy-L-threonine + 2-Oxoglutarate <=> 2-Oxo-3-hydroxy-4-phosphobutanoate + L-Glutamate (R05085, EC 2.6.1.52). Catalysed by phosphoserine aminotransferase: serC (LVJ80_13015).
4. O-Phospho-4-hydroxy-L-threonine <=> 2-Amino-3-oxo-4-phosphonooxybutyrate. O-Phospho-4-hydroxy-L-threonine + NAD+ <=> 2-Amino-3-oxo-4-phosphonooxybutyrate + NADH + H+ (R05681, EC 1.1.1.262). Catalysed by 4-hydroxythreonine-4-phosphate dehydrogenase: pdxA (LVJ80_02740).
5. 2-Amino-3-oxo-4-phosphonooxybutyrate <=> 3-Amino-2-oxopropyl phosphate. 2-Amino-3-oxo-4-phosphonooxybutyrate <=> 3-Amino-2-oxopropyl phosphate + CO2 (R07406, EC 1.1.1.262). Catalysed by 4-hydroxythreonine-4-phosphate dehydrogenase: pdxA.
6. 3-Amino-2-oxopropyl phosphate <=> Pyridoxine phosphate. 3-Amino-2-oxopropyl phosphate + 1-Deoxy-D-xylulose 5-phosphate <=> Pyridoxine phosphate + Orthophosphate + 2 H2O (R05838, EC 2.6.99.2). Catalysed by pyridoxine 5-phosphate synthase: pdxJ (LVJ80_10525).
7. Pyridoxine phosphate <=> Pyridoxal phosphate. Pyridoxine phosphate + Oxygen <=> Hydrogen peroxide + Pyridoxal phosphate (R00278, EC 1.4.3.5). Catalysed by pyridoxamine 5'-phosphate oxidase: pdxH (LVJ80_04280).

[Reaction sequence 56 (genes listed for only part of it)]
1. IMP <=> Xanthosine 5'-phosphate. IMP + NAD+ + H2O <=> Xanthosine 5'-phosphate + NADH + H+ (R01130, EC 1.1.1.205). Catalysed by IMP dehydrogenase: guaB (LVJ80_02690).
2. Xanthosine 5'-phosphate <=> GMP. ATP + Xanthosine 5'-phosphate + Ammonia <=> AMP + Diphosphate + GMP (R01230, EC 6.3.5.2). Catalysed by GMP synthase (glutamine-hydrolysing): guaA (LVJ80_14490). Alternatively: ATP + Xanthosine 5'-phosphate + L-Glutamine + H2O <=> AMP + Diphosphate + GMP + L-Glutamate (R01231, EC 6.3.5.2). Catalysed by GMP synthase (glutamine-hydrolysing): guaA.
3. GMP <=> GDP. Reaction R00332. No gene is listed for this step.
4. GDP <=> GTP. ATP + GDP <=> ADP + GTP (R00330, EC 2.7.4.6). Catalysed by nucleoside-diphosphate kinase: ndk.

[Reaction sequence 57 (genes listed for only part of it)]
1. L-Valine <=> 3-Methyl-2-oxobutanoic acid. Reaction R01214 (LVJ80_08725), as in step 5 of reaction sequence 3.
2. 3-Methyl-2-oxobutanoic acid <=> 2-Dehydropantoate. 5,10-Methylenetetrahydrofolate + 3-Methyl-2-oxobutanoic acid + H2O <=> Tetrahydrofolate + 2-Dehydropantoate (R01226, EC 2.1.2.11). Catalysed by 3-methyl-2-oxobutanoate hydroxymethyltransferase: panB (LVJ80_06500).
3. 2-Dehydropantoate <=> (R)-Pantoate. Reaction R02472. No gene is listed for this step.
4. New starting compound: L-Aspartate <=> beta-Alanine. L-Aspartate <=> beta-Alanine + CO2 (R00489, EC 4.1.1.11). Catalysed by aspartate 1-decarboxylase: panD (LVJ80_11535).
5. (R)-Pantoate + beta-Alanine <=> Pantothenate. ATP + (R)-Pantoate + beta-Alanine <=> AMP + Diphosphate + Pantothenate (R02473, EC 6.3.2.1). Catalysed by pantoate--beta-alanine ligase: panC (LVJ80_10505).

[Reaction sequence 58 (genes listed for only part of it)]
1. Nitrate <=> Nitrite. Nitrite + Acceptor + H2O <=> Nitrate + Reduced acceptor (R00798, EC 1.7.99.-). Catalysed by nitrate reductase / nitrite oxidoreductase, alpha subunit: LVJ80_11495; nitrate reductase / nitrite oxidoreductase, beta subunit: narH (LVJ80_11490); nitrate reductase gamma subunit: narI (LVJ80_11480).
2. Nitrite <=> Nitric oxide. Nitric oxide + H2O + Ferricytochrome c <=> Nitrite + Ferrocytochrome c + H+ (R00783, EC 1.7.2.1). Catalysed by nitrite reductase (NO-forming): nirK (LVJ80_06340). Alternatively: Nitric oxide + H2O + Oxidized azurin <=> Nitrite + Reduced azurin + H+ (R00785, EC 1.7.2.1). Catalysed by nitrite reductase (NO-forming): nirK.
3. Nitric oxide <=> Nitrous oxide. Reaction R00294. No gene is listed for this step.
4. Nitrous oxide <=> Nitrogen. Nitrogen + 2 Ferricytochrome c + H2O <=> Nitrous oxide + 2 Ferrocytochrome c + 2 H+ (R02804, EC 1.7.2.4). Catalysed by nitrous-oxide reductase: nosZ (LVJ80_04400).

[Reaction sequence 59 (genes listed for only part of it)]
1. AMP <=> IMP. Reaction R00181. No gene is listed for this step.
2. IMP <=> Inosine. IMP + H2O <=> Inosine + Orthophosphate (R01126, EC 3.1.3.5). Catalysed by 5'/3'-nucleotidase: surE (LVJ80_10665).
3. From the substrate of step 1: AMP <=> Adenosine. AMP + H2O <=> Adenosine + Orthophosphate (R00183, EC 3.1.3.5). Catalysed by 5'/3'-nucleotidase: surE.
4. Adenosine <=> Inosine. Adenosine + H2O <=> Inosine + Ammonia (R01560, EC 3.5.4.4). Catalysed by purine-nucleoside/S-methyl-5'-thioadenosine phosphorylase / adenosine deaminase: pgeF (LVJ80_11925).
5. Inosine <=> Hypoxanthine. Inosine + Orthophosphate <=> Hypoxanthine + alpha-D-Ribose 1-phosphate (R01863, EC 2.4.2.1). Catalysed by purine-nucleoside/S-methyl-5'-thioadenosine phosphorylase / adenosine deaminase: pgeF.
6. Hypoxanthine <=> Xanthine. Reaction R01768 or R01769. No gene is listed for this step.
7. Xanthine <=> Urate. Reaction R02103 or R02107. No gene is listed for this step.

[Reaction sequence 60 (genes listed for only part of it)]
1. Tetrahydrofolate <=> 5,10-Methylenetetrahydrofolate. 5,10-Methylenetetrahydrofolate + Glycine + H2O <=> Tetrahydrofolate + L-Serine (R00945, EC 2.1.2.1). Catalysed by glycine hydroxymethyltransferase: glyA (LVJ80_02950).
2. 5,10-Methylenetetrahydrofolate <=> 5,10-Methenyltetrahydrofolate. 5,10-Methylenetetrahydrofolate + NADP+ <=> 5,10-Methenyltetrahydrofolate + NADPH (R01220, EC 1.5.1.5). Catalysed by methylenetetrahydrofolate dehydrogenase (NADP+) / methenyltetrahydrofolate cyclohydrolase: folD (LVJ80_09870).
3. 5,10-Methenyltetrahydrofolate <=> 10-Formyltetrahydrofolate. 5,10-Methenyltetrahydrofolate + H2O <=> 10-Formyltetrahydrofolate + H+ (R01655, EC 3.5.4.9). Catalysed by methylenetetrahydrofolate dehydrogenase (NADP+) / methenyltetrahydrofolate cyclohydrolase: folD.
4. 10-Formyltetrahydrofolate <=> Tetrahydrofolate. Reaction R00943. No gene is listed for this step.

[Reaction sequence 61 (genes listed for only part of it)]
1. Sulfate <=> Adenylyl sulfate. ATP + Sulfate <=> Diphosphate + Adenylyl sulfate (R00529, EC 2.7.7.4). Catalysed by sulfate adenylyltransferase subunit 1: LVJ80_14400; sulfate adenylyltransferase subunit 2: cysD (LVJ80_14405).
2. Adenylyl sulfate <=> 3'-Phosphoadenylyl sulfate. Reaction R00509. No gene is listed for this step.
3. 3'-Phosphoadenylyl sulfate <=> Sulfite. Thioredoxin + 3'-Phosphoadenylyl sulfate <=> Thioredoxin disulfide + Sulfite + Adenosine 3',5'-bisphosphate (R02021, EC 1.8.4.8). Catalysed by phosphoadenosine phosphosulfate reductase: LVJ80_14410.
4. Sulfite <=> Hydrogen sulfide. Hydrogen sulfide + 3 NADP+ + 3 H2O <=> Sulfite + 3 NADPH + 3 H+ (R00858, EC 1.8.1.2). Catalysed by sulfite reductase (NADPH) flavoprotein alpha-component: LVJ80_14380; sulfite reductase (NADPH) hemoprotein beta-component: cysI (LVJ80_14170).

[Reaction sequence 62 (genes listed for only part of it)]
1. Pyruvate <=> (R)-2-Methylmalate. Reaction R07399. No gene is listed for this step.
2. (R)-2-Methylmalate <=> 2-Methylmaleate. (R)-2-Methylmalate <=> 2-Methylmaleate + H2O (R03896, EC 4.2.1.35). Catalysed by 3-isopropylmalate/(R)-2-methylmalate dehydratase large subunit: leuC; 3-isopropylmalate/(R)-2-methylmalate dehydratase small subunit: leuD.
3. 2-Methylmaleate <=> D-erythro-3-Methylmalate. 2-Methylmaleate + H2O <=> D-erythro-3-Methylmalate (R03898, EC 4.2.1.35). Catalysed by 3-isopropylmalate/(R)-2-methylmalate dehydratase large subunit: leuC; 3-isopropylmalate/(R)-2-methylmalate dehydratase small subunit: leuD.
4. D-erythro-3-Methylmalate <=> 2-Oxobutanoate. 2-Oxobutanoate + CO2 + NADH + H+ <=> D-erythro-3-Methylmalate + NAD+ (R00994, EC 1.1.1.85). Catalysed by 3-isopropylmalate dehydrogenase: leuB.

[Reaction sequence 63 (genes listed for only part of it)]
1. L-Methionine <=> S-Adenosyl-L-methionine. Orthophosphate + Diphosphate + S-Adenosyl-L-methionine <=> ATP + L-Methionine + H2O (R00177, EC 2.5.1.6). Catalysed by S-adenosylmethionine synthetase: metK (LVJ80_11625).
2. S-Adenosyl-L-methionine <=> S-Adenosyl-L-homocysteine. Reaction R10404. No gene is listed for this step.
3. S-Adenosyl-L-homocysteine <=> S-Ribosyl-L-homocysteine. S-Adenosyl-L-homocysteine + H2O <=> S-Ribosyl-L-homocysteine + Adenine (R00194, EC 3.2.2.9). Catalysed by adenosylhomocysteine nucleosidase: LVJ80_09570.
4. S-Ribosyl-L-homocysteine <=> L-Homocysteine. S-Ribosyl-L-homocysteine <=> (S)-4,5-Dihydroxypentane-2,3-dione + L-Homocysteine (R01291, EC 4.4.1.21). Catalysed by S-ribosylhomocysteine lyase: LVJ80_09565.

The pathway described above: Metabolic pathways - Alysiella crassa
KEGG pathway acrs01100
